AGORA 1.03 Yersinia frederiksenii ATCC 33641: Vitamin B6 metabolism
Organism: Yersinia frederiksenii ATCC 33641
14 reactions and 15 genes.

- D-Erythrose 4-phosphate + Water + Nicotinamide adenine dinucleotide ⇌ 4-Phospho-D-erythronate + 2 proton + Nicotinamide adenine dinucleotide - reduced in the cytosol. Erythrose 4-phosphate dehydrogenase (EC 1.2.1.72), encoded by 349966.3.peg.2807 or 349966.3.peg.450.
- 4-Phospho-D-erythronate + Nicotinamide adenine dinucleotide ⇌ proton + Nicotinamide adenine dinucleotide - reduced + 2-Oxo-3-hydroxy-4-phosphobutanoate in the cytosol. Erythronate 4-phosphate (4per) dehydrogenase (EC 1.1.1.290), encoded by 349966.3.peg.1780 or 349966.3.peg.637 or 349966.3.peg.694.
- L-glutamate(1-) + 2-Oxo-3-hydroxy-4-phosphobutanoate ⇌ 2-Oxoglutarate + O-Phospho-4-hydroxy-L-threonine in the cytosol. O-Phospho-4-hydroxy-L-threonine:2-oxoglutarate aminotransferase (EC 2.6.1.52), encoded by 349966.3.peg.241.
- Water + O-Phospho-4-hydroxy-L-threonine → 4-Hydroxy-L-threonine + hydrogenphosphate in the cytosol. 4-Hydroxy-L-threonine synthase (EC 4.2.3, 4.2.3.1), encoded by g.1009.peg.1820.
- 1-deoxy-D-xylulose 5-phosphate + Nicotinamide adenine dinucleotide + O-Phospho-4-hydroxy-L-threonine → carbon dioxide + 2 Water + proton + Nicotinamide adenine dinucleotide - reduced + Pyridoxine 5-phosphate + hydrogenphosphate in the cytosol. Pyridoxine 5-phosphate synthase, encoded by 349966.3.peg.1650.
- O2 + Pyridoxine 5-phosphate → Hydrogen peroxide + Pyridoxal 5-phosphate in the cytosol. Pyridoxine 5-Phosphate Oxidase, encoded by g.1009.peg.4160.
- Nicotinamide adenine dinucleotide + Pyridoxine 5-phosphate → proton + Nicotinamide adenine dinucleotide - reduced + Pyridoxal 5-phosphate in the cytosol. pyridoxine 5-phosphate oxidase (anaerboic, encoded by 349966.3.peg.964.
- Nicotinamide adenine dinucleotide + O-Phospho-4-hydroxy-L-threonine ⇌ 2-Amino-3-oxo-4-phosphonooxybutyrate + proton + Nicotinamide adenine dinucleotide - reduced in the cytosol. NAD-dependent threonine 4-phosphate dehydrogenase, encoded by g.1009.peg.1692 or g.1009.peg.1692.
- 2-Amino-3-oxo-4-phosphonooxybutyrate + proton → 3-Amino-2-oxopropyl phosphate + carbon dioxide in the cytosol. 4-hydroxythreonine-4-phosphate dehydrogenase, encoded by g.1009.peg.1692.
- 3-Amino-2-oxopropyl phosphate + 1-deoxy-D-xylulose 5-phosphate → 2 Water + proton + Pyridoxine 5-phosphate + hydrogenphosphate in the cytosol. pyridoxine 5-phosphate synthase, encoded by g.1009.peg.696.
- ATP + Pyridoxamine → ADP + proton + Pyridoxamine 5-phosphate in the cytosol. Pyridoxamine Kinase (EC 2.7.1.35), encoded by g.1009.peg.4314 or g.1009.peg.1934.
- Water + O2 + Pyridoxamine 5-phosphate → Hydrogen peroxide + Ammonium + Pyridoxal 5-phosphate in the cytosol. Pyridoxamine 5-Phosphate Oxidase, encoded by 349966.3.peg.964.
- ATP + Pyridoxal → ADP + proton + Pyridoxal 5-phosphate in the cytosol. Pyridoxal Kinase (EC 2.7.1.35), encoded by 349966.3.peg.966.
- ATP + Pyridoxine → ADP + proton + Pyridoxine 5-phosphate in the cytosol. Pyridoxine Kinase (EC 2.7.1.35), encoded by g.1009.peg.4314 or g.1009.peg.1934.